One subsystem of iMM1415 (ImNotaGit/MTA), a genome-scale metabolic model of Mus musculus: 5 reactions and 11 genes.

1. Adenosylhomocysteinase, EC 3.3.1.1
   S-Adenosyl-L-homocysteine + H2O ⇌ Adenosine + L-Homocysteine  (cytosol)
   Genes: Ahcy or Ahcyl1 or Ahcyl1

2. Cystathionine beta synthase, EC 4.2.1.22
   L-Homocysteine + L-Serine → L-Cystathionine + H2O  (cytosol)
   Genes: Cbs

3. Methionine synthase, EC 2.1.1.13
   5-Methyltetrahydrofolate + L-Homocysteine → H+ + L-Methionine + 5,6,7,8-Tetrahydrofolate  (cytosol)
   Genes: Mtr

4. Methionine adenosyltransferase, EC 2.5.1.6
   ATP C10H12N5O13P3 + H2O + L-Methionine → S-Adenosyl-L-methionine + Phosphate + Diphosphate  (cytosol)
   Genes: Mat1a or (Mat2b and Mat2a) or (Mat2b and Mat2a)

5. DNA (cytosine-5-)-methyltransferase, nucleus, EC 2.1.1.37
   S-Adenosyl-L-methionine + DNA → S-Adenosyl-L-homocysteine + DNA 5-methylcytosine + H+  (nucleus)
   Genes: Trdmt1 or Dnmt3a or Trdmt1 or Trdmt1 or Dnmt3a or Dnmt3b or Trdmt1 or Dnmt3b or Dnmt3b or Dnmt3a or Dnmt1 or Trdmt1 or Dnmt3b or Dnmt3a or Trdmt1

Subsystem: Methionine Metabolism